# Cardiolipin Biosynthesis CL(20:3(8Z,11Z,14Z)/20:3(8Z,11Z,14Z)/18:2(9Z,12Z)/18:2(9Z,12Z)) (SMP0095046, PW096067)

Organism: Rattus norvegicus
Category: Metabolic

## Summary
Cardiolipin (CL) is an important component of the inner mitochondrial membrane where it constitutes about 20% of the total lipid composition. It is essential for the optimal function of numerous enzymes that are involved in mitochondrial energy metabolism (Wikipedia). Cardiolipin biosynthesis occurs mainly in the mitochondria, but there also exists an alternative synthesis route for CDP-diacylglycerol that takes place in the endoplasmic reticulum. This second route may supplement this pathway. All membrane-localized enzymes are coloured dark green in the image. First, dihydroxyacetone phosphate (or glycerone phosphate) from glycolysis is used by the cytosolic enzyme glycerol-3-phosphate dehydrogenase [NAD(+)] to synthesize sn-glycerol 3-phosphate. Second, the mitochondrial outer membrane enzyme glycerol-3-phosphate acyltransferase esterifies an acyl-group to the sn-1 position of sn-glycerol 3-phosphate to form 1-acyl-sn-glycerol 3-phosphate (lysophosphatidic acid or LPA). Third, the enzyme 1-acyl-sn-glycerol-3-phosphate acyltransferase converts LPA into phosphatidic acid (PA or 1,2-diacyl-sn-glycerol 3-phosphate) by esterifying an acyl-group to the sn-2 position of the glycerol backbone. PA is then transferred to the inner mitochondrial membrane to continue cardiolipin synthesis. Fourth, magnesium-dependent phosphatidate cytidylyltransferase catalyzes the conversion of PA into CDP-diacylglycerol. Fifth, CDP-diacylglycerol--glycerol-3-phosphate 3-phosphatidyltransferase synthesizes phosphatidylglycerophosphate (PGP). Sixth, phosphatidylglycerophosphatase and protein-tyrosine phosphatase dephosphorylates PGP to form phosphatidylglycerol (PG). Last, cardiolipin synthase catalyzes the synthesis of cardiolipin by transferring a phosphatidyl group from a second CDP-diacylglycerol to PG. It requires a divalent metal cation cofactor.

## Proteins
Phosphatidate cytidylyltransferase (Cds2, G3V8W2); Phosphatidylglycerophosphatase and protein-tyrosine phosphatase 1 (Ptpmt1, G3V7B6); CDP-diacylglycerol--glycerol-3-phosphate 3-phosphatidyltransferase (Pgs1, D4A5W8); Cardiolipin synthase (CMP-forming) (Crls1, Q5U2V5); Glycerol-3-phosphate dehydrogenase [NAD(+)] (Gpd1l, D3ZAP9); Glycerol-3-phosphate acyltransferase 2, mitochondrial (Gpat2, D3ZI76); 1-acylglycerol-3-phosphate O-acyltransferase 1

## Metabolites
CDP-DG(18:2(9Z,12Z)/18:2(9Z,12Z)); CDP-DG(20:3(8Z,11Z,14Z)/20:3(8Z,11Z,14Z)); CL(20:3(8Z,11Z,14Z)/20:3(8Z,11Z,14Z)/18:2(9Z,12Z)/18:2(9Z,12Z)); Coenzyme A; Cytidine monophosphate; Cytidine triphosphate; Dihomo-gamma-Linolenoyl-CoA; Dihydroxyacetone phosphate; Glycerol 3-phosphate; Hydrogen Ion; LPA(20:3(8Z,11Z,14Z)/0:0); NAD; NADH; PA(20:3(8Z,11Z,14Z)/20:3(8Z,11Z,14Z)); PG(20:3(8Z,11Z,14Z)/20:3(8Z,11Z,14Z)); PGP(20:3(8Z,11Z,14Z)/20:3(8Z,11Z,14Z)); Phosphate; Pyrophosphate; Water

## Reactions and transport
1. NADH + Dihydroxyacetone phosphate + Hydrogen Ion => NAD + Glycerol 3-phosphate; enzyme: Glycerol-3-phosphate dehydrogenase [NAD(+)], cytoplasmic (Gpd1l)
2. Dihomo-gamma-Linolenoyl-CoA + Glycerol 3-phosphate => Coenzyme A + LPA(20:3(8Z,11Z,14Z)/0:0); enzyme: Glycerol-3-phosphate acyltransferase 2, mitochondrial (Gpat2)
3. Dihomo-gamma-Linolenoyl-CoA + LPA(20:3(8Z,11Z,14Z)/0:0) => Coenzyme A + PA(20:3(8Z,11Z,14Z)/20:3(8Z,11Z,14Z)); enzyme: 1-acylglycerol-3-phosphate O-acyltransferase 1
4. Transport: PA(20:3(8Z,11Z,14Z)/20:3(8Z,11Z,14Z)) [Mitochondrial Outer Membrane] => PA(20:3(8Z,11Z,14Z)/20:3(8Z,11Z,14Z)) [Mitochondrial Inner Membrane]
5. Cytidine triphosphate + PA(20:3(8Z,11Z,14Z)/20:3(8Z,11Z,14Z)) => CDP-DG(20:3(8Z,11Z,14Z)/20:3(8Z,11Z,14Z)) + Pyrophosphate; enzyme: Phosphatidate cytidylyltransferase (Cds2); EC 2.7.7.41
6. CDP-DG(20:3(8Z,11Z,14Z)/20:3(8Z,11Z,14Z)) + Glycerol 3-phosphate => Cytidine monophosphate + PGP(20:3(8Z,11Z,14Z)/20:3(8Z,11Z,14Z)); enzyme: CDP-diacylglycerol--glycerol-3-phosphate 3-phosphatidyltransferase (Pgs1); EC 2.7.8.5
7. PGP(20:3(8Z,11Z,14Z)/20:3(8Z,11Z,14Z)) + Water => PG(20:3(8Z,11Z,14Z)/20:3(8Z,11Z,14Z)) + Phosphate; enzyme: Phosphatidylglycerophosphatase and protein-tyrosine phosphatase 1 (Ptpmt1)
8. CDP-DG(18:2(9Z,12Z)/18:2(9Z,12Z)) + PG(20:3(8Z,11Z,14Z)/20:3(8Z,11Z,14Z)) => Cytidine monophosphate + CL(20:3(8Z,11Z,14Z)/20:3(8Z,11Z,14Z)/18:2(9Z,12Z)/18:2(9Z,12Z)); enzyme: Cardiolipin synthase (CMP-forming) (Crls1)

## Linked pathways
Glycolysis via Dihydroxyacetone phosphate